The Consensus Genome-Scale Metabolic Model of Yeast (hongzhonglu/digital_cell_course): Transport [c, mm]
Organism: Saccharomyces cerevisiae S288C
14 reactions.

1. H2O transport, cytoplasm-mitochondrial membrane (r_3668)
   H2O [cytoplasm] <-> H2O [mitochondrial membrane]
   MetaNetX MNXR98641

2. carbon dioxide transport, cytoplasm-mitochondrial membrane (r_3669)
   carbon dioxide [cytoplasm] <-> carbon dioxide [mitochondrial membrane]
   MetaNetX MNXR96810

3. palmitoleoyl-CoA transport, cytoplasm-mitochondrial membrane (r_3670)
   palmitoleoyl-CoA(4-) [cytoplasm] <-> palmitoleoyl-CoA(4-) [mitochondrial membrane]

4. oleoyl-CoA transport, cytoplasm-mitochondrial membrane (r_3671)
   oleoyl-CoA [cytoplasm] <-> oleoyl-CoA [mitochondrial membrane]
   MetaNetX MNXR128426

5. diglyceride (1-16:0, 2-16:1) transport, mitochondrial membrane-cytoplasm (r_3672)
   diglyceride (1-16:0, 2-16:1) [mitochondrial membrane] <-> diglyceride (1-16:0, 2-16:1) [cytoplasm]

6. diglyceride (1-16:1, 2-16:1) transport, mitochondrial membrane-cytoplasm (r_3673)
   diglyceride (1-16:1, 2-16:1) [mitochondrial membrane] <-> diglyceride (1-16:1, 2-16:1) [cytoplasm]

7. diglyceride (1-18:0, 2-16:1) transport, mitochondrial membrane-cytoplasm (r_3674)
   diglyceride (1-18:0, 2-16:1) [mitochondrial membrane] <-> diglyceride (1-18:0, 2-16:1) [cytoplasm]

8. diglyceride (1-18:1, 2-16:1) transport, mitochondrial membrane-cytoplasm (r_3675)
   diglyceride (1-18:1, 2-16:1) [mitochondrial membrane] <-> diglyceride (1-18:1, 2-16:1) [cytoplasm]

9. diglyceride (1-16:0, 2-18:1) transport, mitochondrial membrane-cytoplasm (r_3676)
   diglyceride (1-16:0, 2-18:1) [mitochondrial membrane] <-> diglyceride (1-16:0, 2-18:1) [cytoplasm]

10. diglyceride (1-16:1, 2-18:1) transport, mitochondrial membrane-cytoplasm (r_3677)
   diglyceride (1-16:1, 2-18:1) [mitochondrial membrane] <-> diglyceride (1-16:1, 2-18:1) [cytoplasm]

11. palmitate transport, mitochondrial membrane-cytoplasm (r_3678)
   palmitate [mitochondrial membrane] <-> palmitate [cytoplasm]
   MetaNetX MNXR99101

12. stearate transport, mitochondrial membrane-cytoplasm (r_3679)
   stearate [mitochondrial membrane] <-> stearate [cytoplasm]
   MetaNetX MNXR99109

13. phosphatidylglycerol transport (r_4060)
   phosphatidylglycerol backbone [mitochondrial membrane] -> phosphatidylglycerol backbone [cytoplasm]
   Note: pseudo-reaction part of the SLIMEr formalism (PR #112); units in mg/gDWh

14. cardiolipin transport (r_4061)
   cardiolipin backbone [mitochondrial membrane] -> cardiolipin backbone [cytoplasm]
   Note: pseudo-reaction part of the SLIMEr formalism (PR #112); units in mg/gDWh